Path2Models BMID000000140672: Benzoate degradation
Organism: Truepera radiovictrix (strain DSM 17093 / CIP 108686 / LMG 22925 / RQ-24)
13 reactions and 19 genes.
The model assigns no subsystems; reactions are grouped by the KEGG pathway of their KEGG reaction, so a group may be only a fragment of its pathway. Arrows are two-way because the pipeline did not curate directions.

reaction | equation | compartment | EC | gene rule | PMID
(S)-3-Hydroxybutanoyl-CoA hydro-lyase | H2O + crotonoyl-CoA(4-) <=> (S)-3-hydroxybutanoyl-CoA(4-) | intracellular | 4.2.1.-, 4.2.1.116, 4.2.1.17, 4.2.1.55 | Trad_2740 or MetaCyc_GH4M_1393_MONOMER or MetaCyc_GH4M_1599_MONOMER | -
(S)-3-Hydroxybutanoyl-CoA:NADP+ oxidoreductase | H(+) + acetoacetyl-CoA(4-) + NADPH <=> (S)-3-hydroxybutanoyl-CoA(4-) + NADP(+) | intracellular | 1.1.1.157, 1.1.1.35 | Trad_1690 or Trad_1406 or Trad_2740 | -
Acetyl-CoA:acetyl-CoA C-acetyltransferase | CoA + acetoacetyl-CoA(4-) <=> 2 acetyl-CoA(4-) | intracellular | 2.3.1.16, 2.3.1.9 | Trad_1984 | -
Succinyl-CoA:acetyl-CoA C-acyltransferase | CoA + 3-oxoadipyl-CoA(5-) <=> acetyl-CoA(4-) + succinyl-CoA(5-) | intracellular | 2.3.1.-, 2.3.1.16, 2.3.1.174 | Trad_2739 or Trad_2771 | -
acetaldehyde:NAD+ oxidoreductase (CoA-acetylating) | H(+) + NADH(2-) + acetyl-CoA(4-) <=> CoA + acetaldehyde + NAD(+) | intracellular | 1.2.1.10 | MetaCyc_GH4M_127_MONOMER or MetaCyc_GH4M_145_MONOMER or MetaCyc_GH4M_857_MONOMER or MetaCyc_GH4M_2266_MONOMER | -
4-hydroxy-2-oxopentanoate pyruvate-lyase (acetaldehyde-forming) | pyruvate + acetaldehyde <=> 4-hydroxy-2-oxopentanoate | intracellular | 4.1.3.39 | MetaCyc_GH4M_2624_MONOMER | -
benzene,NADH:oxygene 1,2-oxidoreductase | H(+) + NADH(2-) + benzene + dioxygen <=> cis-1,2-dihydrobenzene-1,2-diol + NAD(+) | intracellular | 1.14.12.3 | Trad_0260 | -
2-Hydroxymuconate semialdehyde:NAD+ 6-oxidoreductase | 2-Hydroxymuconate semialdehyde + H2O + NAD(+) <=> H(+) + NADH(2-) + (3E)-2-oxohex-3-enedioate | intracellular | 1.2.1.-, 1.2.1.32, 1.2.1.85 | MetaCyc_GH4M_1917_MONOMER | -
4-Oxalocrotonate carboxy-lyase | H(+) + (3E)-2-oxohex-3-enedioate <=> CO(2) + 2-Hydroxy-2,4-pentadienoate | intracellular | 4.1.1.77 | - | -
4-Carboxymuconolactone carboxy-lyase | H(+) + 2-(carboxylatomethyl)-5-oxo-2,5-dihydro-2-furoate(2-) <=> CO(2) + 5-oxo-4,5-dihydro-2-furylacetate | intracellular | 4.1.1.44 | Trad_2624 or MetaCyc_GH4M_2617_MONOMER or MetaCyc_GH4M_2672_MONOMER | -
4-carboxymethylbut-3-en-4-olide enol-lactonohydrolase | H2O + 5-oxo-4,5-dihydro-2-furylacetate <=> H(+) + 3-oxoadipate | intracellular | 3.1.1.24 | - | -
2-Carboxy-2,5-dihydro-5-oxofuran-2-acetate lyase (decyclizing) | H(+) + 3-carboxy-cis,cis-muconate(3-) <=> 2-(carboxylatomethyl)-5-oxo-2,5-dihydro-2-furoate(2-) | intracellular | 5.5.1.2 | MetaCyc_GH4M_2493_MONOMER | -
Protocatechuate:oxygen 3,4-oxidoreductase (decyclizing) | 2 H(+) + 3-carboxy-cis,cis-muconate(3-) <=> 3,4-dihydroxybenzoate + dioxygen | intracellular | 1.13.11.3 | - | -